Metabolic pathways - Mucilaginibacter gossypii (part 5 of 8)
KEGG pathway mgos01100
Organism: Mucilaginibacter gossypii (Prokaryotes > Bacteria > Bacteroidota > Mucilaginibacter)
Derived from the reference map by orthology, which does not show that the pathway is active here.

UDP-GalNAcA biosynthesis, UDP-GlcNAc => UDP-GalNAcA (module M01036, partly present)
4. UDP-N-acetyl-D-galactosamine <=> UDP-N-acetyl-D-galactosaminuronic acid. UDP-N-acetyl-D-galactosamine + 2 NAD+ + H2O <=> UDP-N-acetyl-D-galactosaminuronic acid + 2 NADH + 2 H+ (R06894, EC 1.1.1.-). Catalysed by UDP-N-acetyl-D-glucosamine/UDP-N-acetyl-D-galactosamine dehydrogenase: DIU38_006560, DIU38_007865.

Zeaxanthin biosynthesis, lycopene => beta-carotene => zeaxanthin (module M01045, partly present)
1. Lycopene <=> gamma-Carotene. Reaction R05341. No gene is listed for this step.
2. gamma-Carotene <=> beta-Carotene. Reaction R03824. No gene is listed for this step.
3. beta-Carotene => beta-Cryptoxanthin. beta-Carotene + 2 Reduced ferredoxin + H+ + Oxygen <=> beta-Cryptoxanthin + 2 Oxidized ferredoxin + H2O (R07558, EC 1.14.15.24). Catalysed by beta-carotene 3-hydroxylase: DIU38_030940.
4. beta-Cryptoxanthin => Zeaxanthin. beta-Cryptoxanthin + 2 Reduced ferredoxin + H+ + Oxygen <=> Zeaxanthin + 2 Oxidized ferredoxin + H2O (R07559, EC 1.14.15.24). Catalysed by beta-carotene 3-hydroxylase: DIU38_030940.

Further reactions
* (S)-3-Hydroxyhexadecanoyl-CoA <=> 3-Oxopalmitoyl-CoA. (S)-3-Hydroxyhexadecanoyl-CoA + NAD+ <=> 3-Oxopalmitoyl-CoA + NADH + H+ (R04737, EC 1.1.1.35). Catalysed by 3-hydroxyacyl-CoA dehydrogenase: DIU38_015395.
* 3-Oxopalmitoyl-CoA <=> Tetradecanoyl-CoA + Acetyl-CoA. Tetradecanoyl-CoA + Acetyl-CoA <=> CoA + 3-Oxopalmitoyl-CoA (R03991, EC 2.3.1.16). Catalysed by acetyl-CoA acyltransferase: DIU38_015390.
* (S)-3-Hydroxytetradecanoyl-CoA <=> 3-Oxotetradecanoyl-CoA. (S)-3-Hydroxytetradecanoyl-CoA + NAD+ <=> 3-Oxotetradecanoyl-CoA + NADH (R04739, EC 1.1.1.35). Catalysed by 3-hydroxyacyl-CoA dehydrogenase: DIU38_015395.
* 3-Oxotetradecanoyl-CoA <=> Lauroyl-CoA + Acetyl-CoA. Lauroyl-CoA + Acetyl-CoA <=> CoA + 3-Oxotetradecanoyl-CoA (R03858, EC 2.3.1.16). Catalysed by acetyl-CoA acyltransferase: DIU38_015390.
* (S)-3-Hydroxydodecanoyl-CoA <=> 3-Oxododecanoyl-CoA. (S)-3-Hydroxydodecanoyl-CoA + NAD+ <=> 3-Oxododecanoyl-CoA + NADH + H+ (R04741, EC 1.1.1.35). Catalysed by 3-hydroxyacyl-CoA dehydrogenase: DIU38_015395.
* 3-Oxododecanoyl-CoA <=> Decanoyl-CoA + Acetyl-CoA. Decanoyl-CoA + Acetyl-CoA <=> CoA + 3-Oxododecanoyl-CoA (R04742, EC 2.3.1.16). Catalysed by acetyl-CoA acyltransferase: DIU38_015390.
* (S)-Hydroxydecanoyl-CoA <=> 3-Oxodecanoyl-CoA. (S)-Hydroxydecanoyl-CoA + NAD+ <=> 3-Oxodecanoyl-CoA + NADH + H+ (R04743, EC 1.1.1.35). Catalysed by 3-hydroxyacyl-CoA dehydrogenase: DIU38_015395.
* 3-Oxodecanoyl-CoA <=> Octanoyl-CoA + Acetyl-CoA. Octanoyl-CoA + Acetyl-CoA <=> CoA + 3-Oxodecanoyl-CoA (R03778, EC 2.3.1.16). Catalysed by acetyl-CoA acyltransferase: DIU38_015390.
* (S)-3-Hydroxyoctanoyl-CoA <=> 3-Oxooctanoyl-CoA. (S)-3-Hydroxyoctanoyl-CoA + NAD+ <=> 3-Oxooctanoyl-CoA + NADH + H+ (R04745, EC 1.1.1.35). Catalysed by 3-hydroxyacyl-CoA dehydrogenase: DIU38_015395.
* 3-Oxooctanoyl-CoA <=> Hexanoyl-CoA + Acetyl-CoA. Hexanoyl-CoA + Acetyl-CoA <=> CoA + 3-Oxooctanoyl-CoA (R04747, EC 2.3.1.16). Catalysed by acetyl-CoA acyltransferase: DIU38_015390.
* (S)-Hydroxyhexanoyl-CoA <=> 3-Oxohexanoyl-CoA. (S)-Hydroxyhexanoyl-CoA + NAD+ <=> 3-Oxohexanoyl-CoA + NADH + H+ (R04748, EC 1.1.1.35). Catalysed by 3-hydroxyacyl-CoA dehydrogenase: DIU38_015395.
* 3-Oxohexanoyl-CoA <=> Butanoyl-CoA + Acetyl-CoA. Acetyl-CoA + Butanoyl-CoA <=> CoA + 3-Oxohexanoyl-CoA (R01177, EC 2.3.1.16, 2.3.1.9). Catalysed by acetyl-CoA C-acetyltransferase: DIU38_005490; acetyl-CoA acyltransferase: DIU38_015390.
* (S)-3-Hydroxybutanoyl-CoA <=> Acetoacetyl-CoA. (S)-3-Hydroxybutanoyl-CoA + NAD+ <=> Acetoacetyl-CoA + NADH + H+ (R01975, EC 1.1.1.35). Catalysed by 3-hydroxyacyl-CoA dehydrogenase: DIU38_015395.
* Acetoacetyl-CoA <=> Acetyl-CoA. 2 Acetyl-CoA <=> CoA + Acetoacetyl-CoA (R00238, EC 2.3.1.16, 2.3.1.9). Catalysed by acetyl-CoA C-acetyltransferase: DIU38_005490; acetyl-CoA acyltransferase: DIU38_015390.
* Delta7-Avenasterol <=> 5-Dehydroavenasterol. Delta7-Avenasterol + 2 Ferrocytochrome b5 + Oxygen + 2 H+ <=> 5-Dehydroavenasterol + 2 Ferricytochrome b5 + 2 H2O (R07486, EC 1.14.19.20). Catalysed by Delta7-sterol 5-desaturase: DIU38_021715.
* Episterol <=> 5-Dehydroepisterol. Episterol + 2 Ferrocytochrome b5 + Oxygen + 2 H+ <=> 5-Dehydroepisterol + 2 Ferricytochrome b5 + 2 H2O (R07491, EC 1.14.19.20). Catalysed by Delta7-sterol 5-desaturase: DIU38_021715.
* 3-Oxopropanoate <=> 3-Hydroxypropanoate. 3-Hydroxypropanoate + NADP+ <=> 3-Oxopropanoate + NADPH + H+ (R09289, EC 1.1.1.-). Catalysed by 3-hydroxy acid dehydrogenase / malonic semialdehyde reductase: DIU38_018630.
* Lathosterol <=> 7-Dehydrocholesterol. Lathosterol + 2 Ferrocytochrome b5 + Oxygen + 2 H+ <=> 7-Dehydrocholesterol + 2 Ferricytochrome b5 + 2 H2O (R07215, EC 1.14.19.20). Catalysed by Delta7-sterol 5-desaturase: DIU38_021715.
* Catechol <=> 2-Hydroxymuconate semialdehyde. Catechol + Oxygen <=> 2-Hydroxymuconate semialdehyde (R00816, EC 1.13.11.2). Catalysed by catechol 2,3-dioxygenase: DIU38_018655.
* 2-Hydroxymuconate <=> gamma-Oxalocrotonate (R03966, EC 5.3.2.6). Catalysed by 4-oxalocrotonate tautomerase: DIU38_025900.
* 4-Methylcatechol <=> 2-Hydroxy-5-methyl-cis,cis-muconic semialdehyde. 4-Methylcatechol + Oxygen <=> 2-Hydroxy-5-methyl-cis,cis-muconic semialdehyde (R05295, EC 1.13.11.2). Catalysed by catechol 2,3-dioxygenase: DIU38_018655.
* 2-Hydroxy-5-methyl-cis,cis-muconate <=> 2-Oxo-5-methyl-cis-muconate (R05389, EC 5.3.2.6). Catalysed by 4-oxalocrotonate tautomerase: DIU38_025900.
* 3-Oxo-OPC8-CoA <=> OPC6-CoA. OPC6-CoA + Acetyl-CoA <=> CoA + 3-Oxo-OPC8-CoA (R07891, EC 2.3.1.16). Catalysed by acetyl-CoA acyltransferase: DIU38_015390.
* 3-Oxo-OPC6-CoA <=> OPC4-CoA. OPC4-CoA + Acetyl-CoA <=> CoA + 3-Oxo-OPC6-CoA (R07895, EC 2.3.1.16). Catalysed by acetyl-CoA acyltransferase: DIU38_015390.
* 3-Oxo-OPC4-CoA <=> (+)-7-Isojasmonic acid CoA. (+)-7-Isojasmonic acid CoA + Acetyl-CoA <=> CoA + 3-Oxo-OPC4-CoA (R07899, EC 2.3.1.16). Catalysed by acetyl-CoA acyltransferase: DIU38_015390.
* (2S)-Ethylmalonyl-CoA <=> (2R)-Ethylmalonyl-CoA (R09979, EC 5.1.99.1). Catalysed by methylmalonyl-CoA/ethylmalonyl-CoA epimerase: mce.
* 2-Oxoglutarate <=> L-Glutamate. L-Glutamate + NADP+ + H2O <=> 2-Oxoglutarate + Ammonia + NADPH + H+ (R00248, EC 1.4.1.13, 1.4.1.3). Catalysed by glutamate dehydrogenase (NAD(P)+): DIU38_014355; glutamate synthase (NADPH) large chain: gltB (DIU38_005360); glutamate synthase (NADPH) small chain: DIU38_005355.
* Uroporphyrinogen III <=> Precorrin 2. 2 S-Adenosyl-L-methionine + Uroporphyrinogen III <=> 2 S-Adenosyl-L-homocysteine + Precorrin 2 (R03194, EC 2.1.1.107). Catalysed by uroporphyrin-III C-methyltransferase: cobA (DIU38_009930), cobA (DIU38_011675).
* trans-Anhydromevalonate 5-phosphate <=> Isopentenyl phosphate. trans-Anhydromevalonate 5-phosphate <=> Isopentenyl phosphate + CO2 (R12895, EC 4.1.1.126). Catalysed by flavin prenyltransferase: DIU38_010820.
* L-2-Aminoadipate 6-semialdehyde <=> L-2-Aminoadipate (R13037). Catalysed by L-aminoadipate-semialdehyde dehydrogenase: DIU38_023380.
* 2-Phosphoglycolate <=> Glycolate. 2-Phosphoglycolate + H2O <=> Glycolate + Orthophosphate (R01334, EC 3.1.3.18). Catalysed by phosphoglycolate phosphatase: DIU38_007150, DIU38_011370.
* Uridine <=> alpha-D-Ribose 1-phosphate. Uridine + Orthophosphate <=> Uracil + alpha-D-Ribose 1-phosphate (R01876, EC 2.4.2.2). Catalysed by purine/pyrimidine-nucleoside phosphorylase: DIU38_005365.
* 4-Hydroxybenzoate + all-trans-Polyprenyl diphosphate <=> 4-Hydroxy-3-polyprenylbenzoate. all-trans-Polyprenyl diphosphate + 4-Hydroxybenzoate <=> 4-Hydroxy-3-polyprenylbenzoate + Diphosphate (R05000, EC 2.5.1.39). Catalysed by 4-hydroxybenzoate polyprenyltransferase: DIU38_018665.
* 4-Hydroxy-3-polyprenylbenzoate <=> 2-Polyprenylphenol. 2-Polyprenylphenol + CO2 <=> 4-Hydroxy-3-polyprenylbenzoate (R04985, EC 4.1.1.98). Catalysed by 4-hydroxy-3-polyprenylbenzoate decarboxylase: DIU38_020570; flavin prenyltransferase: DIU38_010820.
* D-Xylulose <=> D-Xylulose 5-phosphate. ATP + D-Xylulose <=> ADP + D-Xylulose 5-phosphate (R01639, EC 2.7.1.17). Catalysed by xylulokinase: DIU38_010150.
* Cob(II)yrinate a,c diamide <=> Adenosyl cobyrinate a,c diamide. 2 ATP + 2 Cob(II)yrinate a,c diamide + [Reduced NADPH---hemoprotein reductase] <=> 2 Triphosphate + 2 Adenosyl cobyrinate a,c diamide + [Oxidized NADPH---hemoprotein reductase] (R12184, EC 2.5.1.17). Catalysed by cob(I)alamin adenosyltransferase: DIU38_014155.
* (GlcA)2 (GlcNAc)2 (S)2 <=> (GlcA)2 (GlcNAc)1 (S)2. G13038 + H2O <=> G13039 + N-Acetyl-D-glucosamine (R07816, EC 3.2.1.50). Catalysed by alpha-N-acetylglucosaminidase: DIU38_004175, DIU38_016820, DIU38_017875, DIU38_030975.
* (GlcA)2 (GlcNAc)1 (S)1 <=> (GlcA)1 (GlcNAc)1 (S)1. G13040 + H2O <=> G09660 + D-Glucuronate (R07818, EC 3.2.1.31). Catalysed by beta-glucuronidase: DIU38_004280.
* Phenylacetic acid <=> Phenylacetyl-CoA. ATP + Phenylacetic acid + CoA <=> AMP + Diphosphate + Phenylacetyl-CoA (R02539, EC 6.2.1.30). Catalysed by phenylacetate-CoA ligase: DIU38_025930.
* Phenylacetyl-CoA <=> 2-(1,2-Epoxy-1,2-dihydrophenyl)acetyl-CoA. Phenylacetyl-CoA + Oxygen + NADPH + H+ <=> 2-(1,2-Epoxy-1,2-dihydrophenyl)acetyl-CoA + H2O + NADP+ (R09838, EC 1.14.13.149). Catalysed by ring-1,2-phenylacetyl-CoA epoxidase subunit PaaE: DIU38_022250, DIU38_022475.
* 3-Oxoadipyl-CoA <=> Succinyl-CoA. Succinyl-CoA + Acetyl-CoA <=> CoA + 3-Oxoadipyl-CoA (R00829, EC 2.3.1.16). Catalysed by acetyl-CoA acyltransferase: DIU38_015390.
* Coproporphyrin III <=> Fe-coproporphyrin III. Fe-coproporphyrin III + 2 H+ <=> Coproporphyrin III + Fe2+ (R11329, EC 4.99.1.9). Catalysed by protoporphyrin/coproporphyrin ferrochelatase: DIU38_032760.
* (Z)-But-2-ene-1,2,3-tricarboxylate <=> (2S,3R)-3-Hydroxybutane-1,2,3-tricarboxylate. (2S,3R)-3-Hydroxybutane-1,2,3-tricarboxylate <=> (Z)-But-2-ene-1,2,3-tricarboxylate + H2O (R04425, EC 4.2.1.99). Catalysed by aconitate hydratase A / 2-methylisocitrate dehydratase: DIU38_021505.
* L-Leucine <=> 4-Methyl-2-oxopentanoate. L-Leucine + 2-Oxoglutarate <=> 4-Methyl-2-oxopentanoate + L-Glutamate (R01090, EC 2.6.1.42). Catalysed by branched-chain amino acid aminotransferase: DIU38_001225, DIU38_029380.
* 4-Methyl-2-oxopentanoate + Thiamin diphosphate <=> 3-Methyl-1-hydroxybutyl-ThPP + CO2 (R07601, EC 1.2.4.4). Catalysed by 2-oxoisovalerate dehydrogenase E1 component: DIU38_029040.
* 3-Methyl-1-hydroxybutyl-ThPP + Enzyme N6-(lipoyl)lysine <=> [Dihydrolipoyllysine-residue (2-methylpropanoyl)transferase] S-(3-methylbutanoyl)dihydrolipoyllysine + Thiamin diphosphate (R07602, EC 1.2.4.4). Catalysed by 2-oxoisovalerate dehydrogenase E1 component: DIU38_029040.
* 3-Methylcrotonyl-CoA <=> 3-Methylglutaconyl-CoA. ATP + 3-Methylcrotonyl-CoA + HCO3- <=> ADP + Orthophosphate + 3-Methylglutaconyl-CoA (R04138, EC 6.4.1.4). Catalysed by 3-methylcrotonyl-CoA carboxylase beta subunit: DIU38_010320.
* (S)-3-Hydroxy-3-methylglutaryl-CoA <=> Acetoacetate. (S)-3-Hydroxy-3-methylglutaryl-CoA <=> Acetyl-CoA + Acetoacetate (R01360, EC 4.1.3.4). Catalysed by hydroxymethylglutaryl-CoA lyase: DIU38_004980.
* L-Galactose <=> L-Galactono-1,4-lactone. L-Galactose + NAD+ <=> L-Galactono-1,4-lactone + NADH + H+ (R07675, EC 1.1.1.122). Catalysed by D-threo-aldose 1-dehydrogenase: DIU38_002700.
* Oxaloacetate <=> L-Aspartate. L-Aspartate + 2-Oxoglutarate <=> Oxaloacetate + L-Glutamate (R00355, EC 2.6.1.1). Catalysed by aspartate aminotransferase: DIU38_004660, DIU38_009020, DIU38_023350.
* Coenzyme M 7-mercaptoheptanoylthreonine-phosphate heterodisulfide <=> Coenzyme B + Coenzyme M. Coenzyme M 7-mercaptoheptanoylthreonine-phosphate heterodisulfide + Dihydromethanophenazine <=> Coenzyme B + Coenzyme M + Methanophenazine (R04540, EC 1.8.98.1). Catalysed by heterodisulfide reductase subunit D: DIU38_031635.
* Anthraniloyl-CoA <=> 2-Methylquinolin-4-ol. Anthraniloyl-CoA + 2 Malonyl-CoA <=> 2-Methylquinolin-4-ol + 3 CO2 + 3 CoA (R12049, EC 2.3.1.-). Catalysed by acyl carrier protein: DIU38_023480, DIU38_025985, DIU38_026025.
* Indoleglycerol phosphate <=> Indole. Indoleglycerol phosphate <=> Indole + D-Glyceraldehyde 3-phosphate (R02340, EC 4.2.1.20). Catalysed by tryptophan synthase alpha chain: DIU38_003565; tryptophan synthase beta chain: DIU38_003560.
* Nitrous oxide <=> Nitrogen. Nitrogen + 2 Ferricytochrome c + H2O <=> Nitrous oxide + 2 Ferrocytochrome c + 2 H+ (R02804, EC 1.7.2.4). Catalysed by nitrous-oxide reductase: nosZ (DIU38_012160).
* Acetate <=> Acetyl-CoA. ATP + Acetate + CoA <=> AMP + Diphosphate + Acetyl-CoA (R00235, EC 6.2.1.1). Catalysed by acetyl-CoA synthetase: acs (DIU38_028250).
* 5,10-Methylenetetrahydrofolate <=> 5-Methyltetrahydrofolate. 5-Methyltetrahydrofolate + NAD+ <=> 5,10-Methylenetetrahydrofolate + NADH + H+ (R07168, EC 1.5.1.54). Catalysed by methylenetetrahydrofolate reductase (NADH): DIU38_025435.
* 2-Oxo-3-hydroxy-4-phosphobutanoate <=> O-Phospho-4-hydroxy-L-threonine. O-Phospho-4-hydroxy-L-threonine + 2-Oxoglutarate <=> 2-Oxo-3-hydroxy-4-phosphobutanoate + L-Glutamate (R05085, EC 2.6.1.52). Catalysed by phosphoserine aminotransferase: serC.
* 3-Amino-2-oxopropyl phosphate <=> Pyridoxine phosphate. 3-Amino-2-oxopropyl phosphate + 1-Deoxy-D-xylulose 5-phosphate <=> Pyridoxine phosphate + Orthophosphate + 2 H2O (R05838, EC 2.6.99.2). Catalysed by pyridoxine 5-phosphate synthase: DIU38_019940.
* Pyridoxine phosphate <=> Pyridoxal phosphate. Pyridoxine phosphate + Oxygen <=> Hydrogen peroxide + Pyridoxal phosphate (R00278, EC 1.4.3.5). Catalysed by pyridoxamine 5'-phosphate oxidase: pdxH (DIU38_013175).
* D-Galactonate <=> 2-Dehydro-3-deoxy-D-galactonate. D-Galactonate <=> 2-Dehydro-3-deoxy-D-galactonate + H2O (R03033, EC 4.2.1.6). Catalysed by galactonate dehydratase: DIU38_008415.
* D-Glyceraldehyde 3-phosphate <=> 3-Phospho-D-glycerate. D-Glyceraldehyde 3-phosphate + NADP+ + H2O <=> 3-Phospho-D-glycerate + NADPH + H+ (R01058, EC 1.2.1.9). Catalysed by glyceraldehyde-3-phosphate dehydrogenase (NADP+): DIU38_029995.
* Thiamin monophosphate <=> Thiamine. Thiamin monophosphate + H2O <=> Thiamine + Orthophosphate (R02135, EC 3.1.3.1, 3.1.3.100). Catalysed by alkaline phosphatase: DIU38_013620; ribosome biogenesis GTPase / thiamine phosphate phosphatase: rsgA (DIU38_026400).
* 2-trans,6-trans-Farnesal <=> Farnesoic acid. 2-trans,6-trans-Farnesal + NAD+ + H2O <=> Farnesoic acid + NADH + H+ (R08146, EC 1.2.1.3). Catalysed by aldehyde dehydrogenase (NAD+): DIU38_027715.
* (Gal)1 (GlcNAc)2 (S)1 <=> (Gal)1 (GlcNAc)1 (S)1. G13074 + H2O <=> G01391 + N-Acetyl-D-glucosamine (R07809, EC 3.2.1.52). Catalysed by hexosaminidase: DIU38_007025, DIU38_007670, DIU38_010760, DIU38_013370, DIU38_018325, DIU38_018370, DIU38_029425, DIU38_029625.
* (Gal)1 (GlcNAc)2 (S)2 <=> (Gal)1 (GlcNAc)1 (S)1. G13073 + H2O <=> G01391 + N-Acetyl-D-glucosamine 6-sulfate (R07810, EC 3.2.1.52). Catalysed by hexosaminidase: DIU38_007025, DIU38_007670, DIU38_010760, DIU38_013370, DIU38_018325, DIU38_018370, DIU38_029425, DIU38_029625.
* L-Cystathionine <=> L-Cysteine. L-Cystathionine + H2O <=> L-Cysteine + Ammonia + 2-Oxobutanoate (R01001, EC 4.4.1.1). Catalysed by cystathionine gamma-lyase: DIU38_018235.
* 7,8-Dihydroneopterin 3'-triphosphate <=> 6-Pyruvoyltetrahydropterin. 7,8-Dihydroneopterin 3'-triphosphate <=> 6-Pyruvoyltetrahydropterin + Triphosphate (R04286, EC 4.2.3.12). Catalysed by 6-pyruvoyltetrahydropterin/6-carboxytetrahydropterin synthase: queD, DIU38_024780.
* L-Serine <=> O-Acetyl-L-serine. L-Serine + Acetyl-CoA <=> O-Acetyl-L-serine + CoA (R00586, EC 2.3.1.30). Catalysed by serine O-acetyltransferase: DIU38_026440.
* Ammonia <=> L-Glutamine. ATP + L-Glutamate + Ammonia <=> ADP + Orthophosphate + L-Glutamine (R00253, EC 6.3.1.2). Catalysed by glutamine synthetase: DIU38_003715, DIU38_004795, DIU38_004805.
* Phosphoenolpyruvate <=> (2R)-O-Phospho-3-sulfolactate. (2R)-O-Phospho-3-sulfolactate <=> Sulfite + Phosphoenolpyruvate (R07476, EC 4.4.1.19). Catalysed by phosphosulfolactate synthase: DIU38_023370.
* (2R)-O-Phospho-3-sulfolactate <=> (2R)-3-Sulfolactate. (2R)-O-Phospho-3-sulfolactate + H2O <=> (2R)-3-Sulfolactate + Orthophosphate (R05789, EC 3.1.3.71). Catalysed by 2-phosphosulfolactate phosphatase: DIU38_029715.
* Dihydroceramide <=> N-Acylsphingosine. Dihydroceramide + 2 Ferrocytochrome b5 + Oxygen + 2 H+ <=> N-Acylsphingosine + 2 Ferricytochrome b5 + 2 H2O (R06519, EC 1.14.19.17). Catalysed by sphingolipid 4-desaturase/C4-monooxygenase: DIU38_001030.
* Ascorbate <=> L-Ascorbate 6-phosphate. Protein N(pi)-phospho-L-histidine + Ascorbate <=> Protein histidine + L-Ascorbate 6-phosphate (R07671, EC 2.7.1.194). Catalysed by ascorbate PTS system EIIA or EIIAB component: DIU38_021970.
* L-Ribulose 5-phosphate <=> D-Xylulose 5-phosphate (R05850, EC 5.1.3.4). Catalysed by L-ribulose-5-phosphate 4-epimerase: DIU38_032705.
* L-Serine <=> Pyruvate. L-Serine <=> Pyruvate + Ammonia (R00220, EC 4.3.1.17). Catalysed by L-serine dehydratase: DIU38_029315.
* 3-Aminopropanal <=> beta-Alanine. 3-Aminopropanal + NAD+ + H2O <=> beta-Alanine + NADH + H+ (R00904, EC 1.2.1.3). Catalysed by aldehyde dehydrogenase (NAD+): DIU38_027715.
* 8-Amino-7-(carboxyamino)nonanoate <=> Dethiobiotin. 8-Amino-7-(carboxyamino)nonanoate + ATP <=> Dethiobiotin + ADP + Orthophosphate (R12934, EC 6.3.3.3). Catalysed by dethiobiotin synthetase: bioD.
* L-Glutamate + L-Cysteine <=> gamma-L-Glutamyl-L-cysteine. ATP + L-Glutamate + L-Cysteine <=> ADP + Orthophosphate + gamma-L-Glutamyl-L-cysteine (R00894, EC 6.3.2.2). Catalysed by glutamate---cysteine ligase / carboxylate-amine ligase: DIU38_018890.
* L-Histidine <=> Hercynine. L-Histidine + 3 S-Adenosyl-L-methionine + H+ <=> Hercynine + 3 S-Adenosyl-L-homocysteine (R01169, EC 2.1.1.44). Catalysed by L-histidine Nalpha-methyltransferase: DIU38_025485.
* Decaprenol phosphate + UDP-N-acetyl-D-glucosamine <=> GlcNAc-pyrophosphoryldecaprenol. UDP-N-acetyl-D-glucosamine + Decaprenol phosphate <=> UMP + GlcNAc-pyrophosphoryldecaprenol (R12075, EC 2.7.8.35). Catalysed by UDP-GlcNAc:undecaprenyl-phosphate/decaprenyl-phosphate GlcNAc-1-phosphate transferase: DIU38_020710.
* 1D-myo-Inositol 3-phosphate <=> myo-Inositol. 1D-myo-Inositol 3-phosphate + H2O <=> myo-Inositol + Orthophosphate (R01187, EC 3.1.3.25). Catalysed by myo-inositol-1(or 4)-monophosphatase: DIU38_012050.
* L-Arginine <=> Agmatine. L-Arginine <=> Agmatine + CO2 (R00566, EC 4.1.1.19). Catalysed by arginine decarboxylase: DIU38_011070.
* (S)-Malate <=> Pyruvate + CO2. (S)-Malate + NADP+ <=> Pyruvate + CO2 + NADPH + H+ (R00216, EC 1.1.1.40). Catalysed by malate dehydrogenase (oxaloacetate-decarboxylating)(NADP+): DIU38_021270.
* 1-Acyl-sn-glycerol 3-phosphate <=> Phosphatidate. Phosphatidate + CoA <=> 1-Acyl-sn-glycerol 3-phosphate + Acyl-CoA (R02241, EC 2.3.1.51). Catalysed by 1-acyl-sn-glycerol-3-phosphate acyltransferase: DIU38_019190.
* (S)-1-Pyrroline-5-carboxylate <=> L-Proline. L-Proline + NAD+ <=> (S)-1-Pyrroline-5-carboxylate + NADH + H+ (R01248, EC 1.5.1.2). Catalysed by pyrroline-5-carboxylate reductase: proC.
* alpha-Carotene <=> Zeinoxanthin. alpha-Carotene + 2 Reduced ferredoxin + H+ + Oxygen <=> Zeinoxanthin + 2 Oxidized ferredoxin + H2O (R07530, EC 1.14.15.24). Catalysed by beta-carotene 3-hydroxylase: DIU38_030940.
* 1,6-Anhydro-N-acetyl-beta-muramate <=> N-Acetylmuramic acid 6-phosphate. ATP + 1,6-Anhydro-N-acetyl-beta-muramate + H2O <=> ADP + N-Acetylmuramic acid 6-phosphate (R12755, EC 2.7.1.170). Catalysed by anhydro-N-acetylmuramic acid kinase: DIU38_023745.
* Prephenate <=> 3-(4-Hydroxyphenyl)pyruvate. Prephenate + NADP+ <=> 3-(4-Hydroxyphenyl)pyruvate + CO2 + NADPH + H+ (R01730, EC 1.3.1.13). Catalysed by prephenate dehydrogenase (NADP+): DIU38_031965.
* alpha-D-Glucose 6-phosphate <=> D-Glucose 1-phosphate. D-Glucose 1-phosphate <=> alpha-D-Glucose 6-phosphate (R00959, EC 5.4.2.2). Catalysed by phosphoglucomutase: DIU38_011030.
* Pectin <=> Pectate. Pectin + n H2O <=> n Methanol + Pectate (R02362, EC 3.1.1.11). Catalysed by pectinesterase: DIU38_018110.
* 12,18-Didecarboxysiroheme <=> Fe-coproporphyrin III (R12001). Catalysed by Fe-coproporphyrin III synthase: DIU38_012985.
* L-Arogenate <=> L-Phenylalanine. L-Arogenate <=> L-Phenylalanine + H2O + CO2 (R00691, EC 4.2.1.51). Catalysed by prephenate dehydratase: DIU38_009085.
* myo-Inositol <=> D-Glucuronate. myo-Inositol + Oxygen <=> D-Glucuronate + H2O (R01184, EC 1.13.99.1). Catalysed by inositol oxygenase: DIU38_001560.
* Thiosulfate <=> Tetrathionate. 2 Thiosulfate + 2 Ferricytochrome c <=> Tetrathionate + 2 Ferrocytochrome c (R00029, EC 1.8.2.2). Catalysed by thiosulfate dehydrogenase: DIU38_013480, DIU38_024575.
* GDP-4-dehydro-6-deoxy-D-mannose <=> GDP-L-fucose. GDP-L-fucose + NADP+ <=> GDP-4-dehydro-6-deoxy-D-mannose + NADPH + H+ (R05692, EC 1.1.1.271). Catalysed by GDP-L-fucose synthase: DIU38_000460.
* Hexadecanoic acid <=> Palmitoyl-CoA. ATP + Hexadecanoic acid + CoA <=> AMP + Palmitoyl-CoA + Diphosphate (R01280, EC 6.2.1.3). Catalysed by long-chain-fatty-acid---CoA ligase: DIU38_013320, DIU38_015385.
* Ubiquinone + NADH + H+ => Ubiquinol + NAD+. Ubiquinone + NADH + H+ + 4 H+ <=> Ubiquinol + NAD+ + 4 H+ (R11945, EC 7.1.1.2). Catalysed by NADH-quinone oxidoreductase subunit E: DIU38_019020; NADH-quinone oxidoreductase subunit F: nuoF (DIU38_019015); NADH-quinone oxidoreductase subunit G: DIU38_019010; NADH-quinone oxidoreductase subunit H: nuoH (DIU38_019005); NADH-quinone oxidoreductase subunit I: DIU38_018555, DIU38_019000; NADH-quinone oxidoreductase subunit J: DIU38_018995; NADH-quinone oxidoreductase subunit K: nuoK (DIU38_018990); NADH-quinone oxidoreductase subunit L: nuoL (DIU38_018540), nuoL (DIU38_018985); NADH-quinone oxidoreductase subunit M: DIU38_018535, DIU38_018980; NADH-quinone oxidoreductase subunit N: DIU38_018525, DIU38_018975; NAD(P)H-quinone oxidoreductase subunit 4L: nuoK (DIU38_018545).
* D-Ribose 5-phosphate <=> 5-Phospho-alpha-D-ribose 1-diphosphate. ATP + D-Ribose 5-phosphate <=> AMP + 5-Phospho-alpha-D-ribose 1-diphosphate (R01049, EC 2.7.6.1). Catalysed by ribose-phosphate pyrophosphokinase: DIU38_004435, DIU38_032245.
* Thiosulfate <=> Sulfate. Thiosulfate + 5 H2O + 8 Ferricytochrome c <=> 2 Sulfate + 8 Ferrocytochrome c + 10 H+ (R10151). Catalysed by S-sulfosulfanyl-L-cysteine sulfohydrolase: DIU38_001635.
* 2-Oxoadipate <=> Glutaryl-CoA. 2-Oxoadipate + CoA + NAD+ <=> Glutaryl-CoA + CO2 + NADH + H+ (R01933, EC 1.2.1.-). Catalysed by dihydrolipoyl dehydrogenase: lpdA; 2-oxoglutarate dehydrogenase E2 component (dihydrolipoamide succinyltransferase): DIU38_007490, odhB.
* Malonyl-[acyl-carrier protein] + Hexadecanoyl-[acp] <=> 3-Oxostearoyl-[acp]. Hexadecanoyl-[acp] + Malonyl-[acyl-carrier protein] <=> 3-Oxostearoyl-[acp] + Acyl-carrier protein + CO2 (R07762, EC 2.3.1.179, 2.3.1.41). Catalysed by 3-oxoacyl-[acyl-carrier-protein] synthase I: DIU38_025980, DIU38_026010, DIU38_026030; 3-oxoacyl-[acyl-carrier-protein] synthase II: fabF.
* 3-Oxostearoyl-[acp] <=> (3R)-3-Hydroxyoctadecanoyl-[acyl-carrier protein]. 3-Oxostearoyl-[acp] + NADPH + H+ <=> (3R)-3-Hydroxyoctadecanoyl-[acyl-carrier protein] + NADP+ (R07763, EC 1.1.1.100). Catalysed by 3-oxoacyl-[acyl-carrier protein] reductase: DIU38_007930, DIU38_023690, DIU38_023820, DIU38_023825, fabG, DIU38_026265.
* (3R)-3-Hydroxyoctadecanoyl-[acyl-carrier protein] <=> (2E)-Octadecenoyl-[acp]. (3R)-3-Hydroxyoctadecanoyl-[acyl-carrier protein] <=> (2E)-Octadecenoyl-[acp] + H2O (R07764, EC 2.3.1.-, 4.2.1.-). Catalysed by 3-hydroxyacyl-[acyl-carrier-protein] dehydratase: DIU38_026055.
* (2E)-Octadecenoyl-[acp] <=> Octadecanoyl-[acyl-carrier protein]. (2E)-Octadecenoyl-[acp] + NADH + H+ <=> Octadecanoyl-[acyl-carrier protein] + NAD+ (R07765, EC 1.3.1.9). Catalysed by enoyl-[acyl-carrier protein] reductase I: DIU38_000175.
* Retinol <=> Retinal. Retinol + NAD+ <=> Retinal + NADH + H+ (R02124, EC 1.1.1.1). Catalysed by alcohol dehydrogenase, propanol-preferring: adhP (DIU38_002610), DIU38_008550.
* Links beta-Carotene and Zeaxanthin. beta-Carotene + 4 Reduced ferredoxin + 2 H+ + 2 Oxygen <=> Zeaxanthin + 4 Oxidized ferredoxin + 2 H2O (R09747, EC 1.14.15.24). Catalysed by beta-carotene 3-hydroxylase: DIU38_030940.
* Zeaxanthin <=> Adonixanthin. Zeaxanthin + 2 Reduced acceptor + 2 Oxygen <=> Adonixanthin + 2 Acceptor + 3 H2O (R07571, EC 1.14.99.64). Catalysed by beta-carotene/zeaxanthin 4-ketolase: DIU38_032765.
* Adonixanthin <=> Astaxanthin. Adonixanthin + 2 Reduced acceptor + 2 Oxygen <=> Astaxanthin + 2 Acceptor + 3 H2O (R07573, EC 1.14.99.64). Catalysed by beta-carotene/zeaxanthin 4-ketolase: DIU38_032765.
* CoA <=> Acyl-carrier protein. CoA + Apo-[acyl-carrier protein] <=> Adenosine 3',5'-bisphosphate + Acyl-carrier protein (R01625, EC 2.7.8.7, 2.7.8.-). Catalysed by holo-[acyl-carrier protein] synthase: acpS (DIU38_025935); 4'-phosphopantetheinyl transferase: DIU38_002890, DIU38_029340.
* Hexadecanoyl-[acp] <=> Hexadecenoyl-[acyl-carrier protein]. Hexadecanoyl-[acp] + 2 Reduced ferredoxin + Oxygen + 2 H+ <=> Hexadecenoyl-[acyl-carrier protein] + 2 Oxidized ferredoxin + 2 H2O (R08161, EC 1.14.19.2). Catalysed by acyl-[acyl-carrier protein] desaturase: DIU38_020210.
* Episterol <=> 5,7,24(28)-Ergostatrienol. Episterol + 2 Ferrocytochrome b5 + Oxygen + 2 H+ <=> 5,7,24(28)-Ergostatrienol + 2 Ferricytochrome b5 + 2 H2O (R07505). Catalysed by Delta7-sterol 5-desaturase: DIU38_021715.
* Propanoyl-CoA <=> Propanoyl phosphate. Propanoyl-CoA + Orthophosphate <=> Propanoyl phosphate + CoA (R00921, EC 2.3.1.8). Catalysed by phosphate acetyltransferase: DIU38_012215.
* Propanoyl-CoA <=> 2-Methylacetoacetyl-CoA. Propanoyl-CoA + Acetyl-CoA <=> CoA + 2-Methylacetoacetyl-CoA (R00927, EC 2.3.1.16). Catalysed by acetyl-CoA acyltransferase: DIU38_015390.
* 2,5-Dichloro-4-oxohex-2-enedioate <=> 2,5-Dichloro-carboxymethylenebut-2-en-4-olide. 2,5-Dichloro-carboxymethylenebut-2-en-4-olide + H2O <=> 2,5-Dichloro-4-oxohex-2-enedioate (R06835, EC 3.1.1.45). Catalysed by carboxymethylenebutenolidase: DIU38_019330, DIU38_027105.
* L-Glutamate <=> L-Glutamine. L-Glutamine + H2O <=> L-Glutamate + Ammonia (R00256, EC 3.5.1.2, 6.3.5.5). Catalysed by carbamoyl-phosphate synthase large subunit: DIU38_017665, carB; carbamoyl-phosphate synthase small subunit: carA; phosphoribosylformylglycinamidine synthase subunit PurQ / glutaminase: purQ.
* 2-Oxoglutaramate <=> 2-Oxoglutarate. 2-Oxoglutaramate + H2O <=> 2-Oxoglutarate + Ammonia (R00269, EC 3.5.1.3). Catalysed by omega-amidase: DIU38_006830.
* L-Glutamate <=> D-Glutamate (R00260, EC 5.1.1.3). Catalysed by glutamate racemase: murI (DIU38_018565).
* 2-Oxoglutarate <=> L-Glutamate. 2 L-Glutamate + NADP+ <=> L-Glutamine + 2-Oxoglutarate + NADPH + H+ (R00114, EC 1.4.1.13). Catalysed by glutamate synthase (NADPH) large chain: gltB; glutamate synthase (NADPH) small chain: DIU38_005355.
* L-Glutamate <=> (S)-1-Pyrroline-5-carboxylate. (S)-1-Pyrroline-5-carboxylate + NAD+ + 2 H2O <=> L-Glutamate + NADH + H+ (R00707, EC 1.2.1.88). Catalysed by 1-pyrroline-5-carboxylate dehydrogenase: pruA.
* 2-Oxoglutarate <=> L-Glutamate. L-Glutamate + NAD+ + H2O <=> 2-Oxoglutarate + Ammonia + NADH + H+ (R00243, EC 1.4.1.3). Catalysed by glutamate dehydrogenase (NAD(P)+): DIU38_014355.
* (4R)-4-Hydroxy-2-oxoglutarate <=> L-erythro-4-Hydroxyglutamate. L-erythro-4-Hydroxyglutamate + 2-Oxoglutarate <=> (4R)-4-Hydroxy-2-oxoglutarate + L-Glutamate (R05052, EC 2.6.1.1). Catalysed by aspartate aminotransferase: DIU38_004660, DIU38_009020, DIU38_023350.
* L-erythro-4-Hydroxyglutamate <=> L-1-Pyrroline-3-hydroxy-5-carboxylate. L-1-Pyrroline-3-hydroxy-5-carboxylate + NAD+ + 2 H2O <=> L-erythro-4-Hydroxyglutamate + NADH + H+ (R04444, EC 1.2.1.88). Catalysed by 1-pyrroline-5-carboxylate dehydrogenase: pruA.
* L-erythro-4-Hydroxyglutamate <=> L-1-Pyrroline-3-hydroxy-5-carboxylate. L-1-Pyrroline-3-hydroxy-5-carboxylate + NADP+ + 2 H2O <=> L-erythro-4-Hydroxyglutamate + NADPH + H+ (R04445, EC 1.2.1.88). Catalysed by 1-pyrroline-5-carboxylate dehydrogenase: pruA.
